# Cardiolipin Biosynthesis CL(8:0/11:0/i-18:0/25:0) (SMP0667892)

Organism: Rattus norvegicus
Category: Metabolite Pathway / Metabolic
Propagated by homology from SMP0226935

## Summary
Cardiolipin (CL) is an important component of the inner mitochondrial membrane where it constitutes about 20% of the total lipid composition. It is essential for the optimal function of numerous enzymes that are involved in mitochondrial energy metabolism (Wikipedia). Cardiolipin biosynthesis occurs mainly in the mitochondria, but there also exists an alternative synthesis route for CDP-diacylglycerol that takes place in the endoplasmic reticulum. This second route may supplement this pathway. All membrane-localized enzymes are coloured dark green in the image. First, dihydroxyacetone phosphate (or glycerone phosphate) from glycolysis is used by the cytosolic enzyme glycerol-3-phosphate dehydrogenase [NAD(+)] to synthesize sn-glycerol 3-phosphate. Second, the mitochondrial outer membrane enzyme glycerol-3-phosphate acyltransferase esterifies an acyl-group to the sn-1 position of sn-glycerol 3-phosphate to form 1-acyl-sn-glycerol 3-phosphate (lysophosphatidic acid or LPA). Third, the enzyme 1-acyl-sn-glycerol-3-phosphate acyltransferase converts LPA into phosphatidic acid (PA or 1,2-diacyl-sn-glycerol 3-phosphate) by esterifying an acyl-group to the sn-2 position of the glycerol backbone. PA is then transferred to the inner mitochondrial membrane to continue cardiolipin synthesis. Fourth, magnesium-dependent phosphatidate cytidylyltransferase catalyzes the conversion of PA into CDP-diacylglycerol. Fifth, CDP-diacylglycerol--glycerol-3-phosphate 3-phosphatidyltransferase synthesizes phosphatidylglycerophosphate (PGP). Sixth, phosphatidylglycerophosphatase and protein-tyrosine phosphatase dephosphorylates PGP to form phosphatidylglycerol (PG). Last, cardiolipin synthase catalyzes the synthesis of cardiolipin by transferring a phosphatidyl group from a second CDP-diacylglycerol to PG. It requires a divalent metal cation cofactor.

## References
PMID 15057822, PMID 22673903, PMID 15489334, PMID 15632090